Clostridium_thermocellum_ATCC_27405_SEED_model (yw595/SEED): Valine, leucine and isoleucine biosynthesis
Organism: Acetivibrio thermocellus ATCC 27405
9 reactions and 6 genes.
The model file names no subsystems; reactions are grouped by the subsystem or pathway that their identifiers have in BiGG, VMH, KEGG or MetaCyc, so a group may be only a fragment of its pathway.

reaction | equation | compartment | EC | gene rule | PMID
2-Isopropylmalate hydro-lyase | 2-Isopropylmalate ⇌ H2O + 2-Isopropylmaleate | cytosol | 4.2.1.33 | peg.3505 and peg.3506 | -
3-Isopropylmalate hydro-lyase | 3-Isopropylmalate ⇌ H2O + 2-Isopropylmaleate | cytosol | 4.2.1.33 | peg.3505 and peg.3506 | -
3-Isopropylmalate:NAD+ oxidoreductase | NAD + 3-Isopropylmalate ⇌ NADH + H+ + 2-isopropyl-3-oxosuccinate | cytosol | 1.1.1.85 | peg.3504 | -
2-Oxo-4-methyl-3-carboxypentanoate decarboxylation | CO2 + 4MOP ⇌ H+ + 2-isopropyl-3-oxosuccinate | cytosol | - | none (spontaneous) | -
3-Carboxy-3-hydroxy-4-methylpentanoate 3-methyl-2-oxobutanoate-lyase | CoA + H+ + 2-Isopropylmalate ⇌ H2O + Acetyl-CoA + 3-Methyl-2-oxobutanoate | cytosol | 4.1.3.12 | peg.2582 | -
(S)-2-Aceto-2-hydroxybutanoate:NADP+ oxidoreductase (isomerizing) | 2-Aceto-2-hydroxybutanoate ⇌ (R)-3-Hydroxy-3-methyl-2-oxopentanoate | cytosol | 1.1.1.86 | peg.1826 | -
(R)-2,3-Dihydroxy-3-methylpentanoate:NADP+ oxidoreductase | NADP + 2,3-Dihydroxy-3-methylvalerate ⇌ NADPH + H+ + (R)-3-Hydroxy-3-methyl-2-oxopentanoate | cytosol | 1.1.1.86 | peg.1826 | -
(R)-2,3-Dihydroxy-3-methylbutanoate:NADP+ oxidoreductase | NADP + 2,3-Dihydroxy-isovalerate ⇌ NADPH + H+ + 2-Oxo-3-hydroxyisovalerate | cytosol | 1.1.1.86 | peg.1826 | -
(R)-2,3-Dihydroxy-3-methylpentanoate hydro-lyase | 2,3-Dihydroxy-3-methylvalerate ⇌ H2O + 3MOP | cytosol | 4.2.1.9 | peg.2760 | -